Pathway: D-Amino acid metabolism - Bacillus anthracis Ames Ancestor
KEGG pathway bar00470
Organism: Bacillus anthracis Ames Ancestor (Prokaryotes > Bacteria > Bacilli > Bacillus)
Projected from a reference pathway through KEGG orthologs, so not all of it need apply to this organism.
Class: Metabolism > Metabolism of other amino acids

Reactions:
  D-Ornithine <=> 5-Amino-2-oxopentanoic acid. D-Ornithine + 2-Oxo acid <=> 5-Amino-2-oxopentanoic acid + D-Amino acid (R02459, EC 2.6.1.21). Catalysed by D-alanine transaminase: dat1 (GBAA_2256), dat2 (GBAA_5472).
  D-Arginine <=> 5-Guanidino-2-oxopentanoate. D-Arginine + 2-Oxo acid <=> 5-Guanidino-2-oxopentanoate + D-Amino acid (R02924, EC 2.6.1.21). Catalysed by D-alanine transaminase: dat1, dat2.
  L-Arginine <=> D-Arginine (R00567, EC 5.1.1.10). Catalysed by amino-acid racemase: GBAA_5005, GBAA_2223.
  L-Alanine <=> D-Alanine (R00401, EC 5.1.1.1). Catalysed by alanine racemase: dal2 (GBAA_2079), dal1 (GBAA_0252).
  D-Alanine <=> Pyruvate. D-Alanine + 2-Oxoglutarate <=> Pyruvate + D-Glutamate (R01148, EC 2.6.1.21). Catalysed by D-alanine transaminase: dat1, dat2.
  D-Alanine => D-Alanyl-D-alanine. ATP + 2 D-Alanine <=> ADP + Orthophosphate + D-Alanyl-D-alanine (R01150, EC 6.3.2.4). Catalysed by D-alanine-D-alanine ligase: ddlB (GBAA_2610).
  D-Alanine <=> Pyruvate. D-Amino acid + Pyruvate <=> 2-Oxo acid + D-Alanine (R01344, EC 2.6.1.21). Catalysed by D-alanine transaminase: dat1, dat2.
  D-Alanine => O-D-Alanyl-poly(ribitol phosphate). ATP + D-Alanine + Poly(ribitol phosphate) <=> AMP + Diphosphate + O-D-Alanyl-poly(ribitol phosphate) (R02718, EC 6.1.1.13). Catalysed by D-alanine--poly(phosphoribitol) ligase subunit 1: dltA (GBAA_1389); D-alanine--poly(phosphoribitol) ligase subunit 2: dltC (GBAA_1387).
  L-Aspartate <=> D-Aspartate (R00491, EC 5.1.1.13). Catalysed by aspartate racemase: GBAA_2639.
  L-Glutamine <=> D-Glutamine (R00579, EC 5.1.1.10). Catalysed by amino-acid racemase: GBAA_5005, GBAA_2223.
  D-Glutamine => D-Glutamate. D-Glutamine + H2O <=> D-Glutamate + Ammonia (R01579, EC 3.5.1.2). Catalysed by glutaminase: glsA2 (GBAA_3155), glsA1 (GBAA_0499); phosphoribosylformylglycinamidine synthase subunit PurQ / glutaminase: purQ (GBAA_0293).
  D-Glutamate => UDP-N-acetylmuramoyl-L-alanyl-D-glutamate. ATP + UDP-N-acetylmuramoyl-L-alanine + D-Glutamate <=> ADP + Orthophosphate + UDP-N-acetylmuramoyl-L-alanyl-D-glutamate (R02783, EC 6.3.2.9). Catalysed by UDP-N-acetylmuramoylalanine--D-glutamate ligase: murD (GBAA_4051).
  N-Acetyl-D-glutamate <=> N-Acetyl-L-glutamate (R13097, EC 5.1.1.25). Catalysed by L-Ala-D/L-Glu epimerase / N-acetyl-D-glutamate racemase: GBAA_2850.
  L-Glutamate <=> D-Glutamate (R00260, EC 5.1.1.3). Catalysed by glutamate racemase: racE1 (GBAA_0847), racE2 (GBAA_4717).
  L-Serine <=> D-Serine (R00589, EC 5.1.1.10). Catalysed by amino-acid racemase: GBAA_5005, GBAA_2223.
  D-Serine <=> Pyruvate. D-Serine <=> Pyruvate + Ammonia (R00221, EC 4.3.1.18). Catalysed by D-serine dehydratase: dsdA (GBAA_1784).
  L-Ornithine <=> D-Ornithine (R00672, EC 5.1.1.10). Catalysed by amino-acid racemase: GBAA_5005, GBAA_2223.
  D-Phenylalanine <=> Phenylpyruvate. D-Phenylalanine + 2-Oxoglutarate <=> Phenylpyruvate + D-Glutamate (R01582, EC 2.6.1.21). Catalysed by D-alanine transaminase: dat1, dat2.
  L-Cysteine <=> D-Cysteine (R00903, EC 5.1.1.10). Catalysed by amino-acid racemase: GBAA_5005, GBAA_2223.
  D-Cysteine => Pyruvate. D-Cysteine + H2O <=> Hydrogen sulfide + Ammonia + Pyruvate (R01874, EC 4.4.1.15). Catalysed by D-cysteine desulfhydrase: GBAA_3236.
  L-Proline <=> D-Proline (R01255, EC 5.1.1.4). Catalysed by proline racemase: GBAA_2834, GBAA_0901.
  LL-2,6-Diaminoheptanedioate <=> meso-2,6-Diaminoheptanedioate (R02735, EC 5.1.1.7). Catalysed by diaminopimelate epimerase: dapF (GBAA_5170).
  meso-2,6-Diaminoheptanedioate => L-Lysine. meso-2,6-Diaminoheptanedioate <=> L-Lysine + CO2 (R00451, EC 4.1.1.20). Catalysed by diaminopimelate decarboxylase: lysA (GBAA_1438).
  L-Lysine <=> D-Lysine (R00460, EC 5.1.1.10). Catalysed by amino-acid racemase: GBAA_5005, GBAA_2223.
  D-Lysine => 6-Amino-2-oxohexanoate. D-Lysine + 2-Oxo acid <=> 6-Amino-2-oxohexanoate + D-Amino acid (R02851, EC 2.6.1.21). Catalysed by D-alanine transaminase: dat1, dat2.
